One subsystem of AGORA2 Escherichia coli ONT H33 str C48 93, a genome-scale metabolic model of Escherichia coli ONT H33 str C48 93, version 2.01: 11 reactions and 14 genes.

- 2 Acetyl-CoA <-> Acetoacetyl-CoA + CoA in the cytosol. Acetyl Coenzyme A C-Acetyltransferase (EC 2.3.1.9), encoded by (C4893_RS11280 or C4893_RS11865 or C4893_RS04195) or (C4893_RS11280 or C4893_RS11865 or C4893_RS04195 or C4893_RS09425).
- chorismate + L-glutamine -> anthranilate + L-glutamate + H+ + Pyruvate in the cytosol. anthranilate synthase (EC 4.1.3.27), encoded by 1090930.3.1183_2_5.peg or 1090930.3.1184_1.peg or 1090930.3.2057_1.peg.
- anthranilate + 5-Phospho-alpha-D-ribose 1-diphosphate -> Diphosphate + N-(5-Phospho-D-ribosyl)anthranilate in the cytosol. anthranilate phosphoribosyltransferase (EC 2.4.2.18), encoded by 1090930.3.1183_2_5.peg.
- N-(5-Phospho-D-ribosyl)anthranilate <-> 1-(2-Carboxyphenylamino)-1-deoxy-D-ribulose 5-phosphate in the cytosol. phosphoribosylanthranilate isomerase (EC 5.3.1.24), encoded by 1090930.3.1182_9_6.peg.
- 1-(2-Carboxyphenylamino)-1-deoxy-D-ribulose 5-phosphate + H+ -> C-(3-Indolyl)-glycerol 3-phosphate + CO2 + H2O in the cytosol. indole-3-glycerol-phosphate synthase (EC 4.1.1.48), encoded by 1090930.3.1182_9_6.peg.
- C-(3-Indolyl)-glycerol 3-phosphate + L-serine -> Glyceraldehyde 3-phosphate + H2O + L-tryptophan in the cytosol. tryptophan synthase (indoleglycerol phosphate) (EC 4.2.1.20), encoded by 1090930.3.1180_10.peg or 1090930.3.1181_11.peg.
- C-(3-Indolyl)-glycerol 3-phosphate <-> Glyceraldehyde 3-phosphate + Indole in the cytosol. (1S,2R)-1-C-(indol-3-yl)glycerol 3-phosphate (EC 4.2.1.20), encoded by C4893_RS17195 and C4893_RS17190.
- Indole + L-serine -> H2O + L-tryptophan in the cytosol. tryptophan synthase (indole) (EC 4.2.1.122, 4.2.1.20), encoded by C4893_RS17190 and C4893_RS17195.
- O2 + L-tryptophan -> CO2 + H2O + Indole-3-acetamide in the cytosol. Tryptophan 2-monooxygenase (EC 1.13.12.3), no gene assigned.
- H2O + L-tryptophan -> Indole + Ammonium + Pyruvate in the cytosol. Tryptophanase (L-tryptophan) irreversible, no gene assigned.
- chorismate + Ammonium -> anthranilate + H2O + H+ + Pyruvate in the cytosol. anthranilate synthase 2 (EC 4.1.3.27), encoded by C4893_RS17175 and C4893_RS17180.

Genes: C4893_RS11280, C4893_RS11865, C4893_RS04195, C4893_RS09425, 1090930.3.1183_2_5.peg, 1090930.3.1184_1.peg, 1090930.3.2057_1.peg, C4893_RS17175, C4893_RS17180, 1090930.3.1182_9_6.peg, 1090930.3.1180_10.peg, 1090930.3.1181_11.peg, C4893_RS17190, C4893_RS17195

Subsystem: Tryptophan metabolism